Citrate cycle (TCA cycle) - Staphylococcus aureus CA-347 (MRSA)
KEGG pathway sauc00020
Organism: Staphylococcus aureus CA-347 (MRSA) (Prokaryotes > Bacteria > Bacilli > Staphylococcus)
Genes are placed on KEGG's reference pathway by orthology. The organism may not use every step.
Class: Metabolism > Carbohydrate metabolism

The citrate cycle (TCA cycle, Krebs cycle) is an important aerobic pathway for the final steps of the oxidation of carbohydrates and fatty acids. The cycle starts with acetyl-CoA, the activated form of acetate, derived from glycolysis and pyruvate oxidation for carbohydrates and from beta oxidation of fatty acids. The two-carbon acetyl group in acetyl-CoA is transferred to the four-carbon compound of oxaloacetate to form the six-carbon compound of citrate. In a series of reactions two carbons in citrate are oxidized to CO2 and the reaction pathway supplies NADH for use in the oxidative phosphorylation and other metabolic processes. The pathway also supplies important precursor metabolites including 2-oxoglutarate. At the end of the cycle the remaining four-carbon part is transformed back to oxaloacetate. According to the genome sequence data, many organisms seem to lack genes for the full cycle, but contain genes for specific segments.

## Citrate cycle (TCA cycle, Krebs cycle) (module M00009, complete in this genome)
1. Acetyl-CoA + Oxaloacetate <=> Citrate. Citrate + CoA <=> Acetyl-CoA + H2O + Oxaloacetate (R00351, EC 2.3.3.5). Catalysed by 2-methylcitrate synthase: citZ (CA347_1687).
2. Citrate <=> Isocitrate. Citrate <=> cis-Aconitate + H2O (R01325, EC 4.2.1.3). Catalysed by aconitate hydratase A / 2-methylisocitrate dehydratase: acnA (CA347_1288). Then: Isocitrate <=> cis-Aconitate + H2O (R01900, EC 4.2.1.3). Catalysed by aconitate hydratase A / 2-methylisocitrate dehydratase: acnA. Alternatively: Citrate <=> Isocitrate (R01324, EC 4.2.1.3). Catalysed by aconitate hydratase A / 2-methylisocitrate dehydratase: acnA.
3. Isocitrate => 2-Oxoglutarate. Isocitrate + NADP+ <=> Oxalosuccinate + NADPH + H+ (R01899, EC 1.1.1.42). Catalysed by isocitrate dehydrogenase: icd (CA347_1686). Then: Oxalosuccinate <=> 2-Oxoglutarate + CO2 (R00268, EC 1.1.1.42). Catalysed by isocitrate dehydrogenase: icd. Alternatively: Isocitrate + NADP+ <=> 2-Oxoglutarate + CO2 + NADPH + H+ (R00267, EC 1.1.1.42). Catalysed by isocitrate dehydrogenase: icd.
4. 2-Oxoglutarate + Enzyme N6-(lipoyl)lysine => [Dihydrolipoyllysine-residue succinyltransferase] S-succinyldihydrolipoyllysine. 2-Oxoglutarate + Thiamin diphosphate <=> 3-Carboxy-1-hydroxypropyl-ThPP + CO2 (R00621, EC 1.2.4.2). Catalysed by 2-oxoglutarate dehydrogenase E1 component: sucA (CA347_1352). Then: 3-Carboxy-1-hydroxypropyl-ThPP + Enzyme N6-(lipoyl)lysine <=> [Dihydrolipoyllysine-residue succinyltransferase] S-succinyldihydrolipoyllysine + Thiamin diphosphate (R03316, EC 1.2.4.2). Catalysed by 2-oxoglutarate dehydrogenase E1 component: sucA. Alternatively: 2-Oxoglutarate + Enzyme N6-(lipoyl)lysine <=> [Dihydrolipoyllysine-residue succinyltransferase] S-succinyldihydrolipoyllysine + CO2 (R01700, EC 1.2.4.2). Catalysed by 2-oxoglutarate dehydrogenase E1 component: sucA.
5. [Dihydrolipoyllysine-residue succinyltransferase] S-succinyldihydrolipoyllysine <=> Succinyl-CoA + Enzyme N6-(dihydrolipoyl)lysine. Succinyl-CoA + Enzyme N6-(dihydrolipoyl)lysine <=> CoA + [Dihydrolipoyllysine-residue succinyltransferase] S-succinyldihydrolipoyllysine (R02570, EC 2.3.1.61). Catalysed by 2-oxoglutarate dehydrogenase E2 component (dihydrolipoamide succinyltransferase): sucB (CA347_1351).
6. Enzyme N6-(dihydrolipoyl)lysine <=> Enzyme N6-(lipoyl)lysine. Enzyme N6-(dihydrolipoyl)lysine + NAD+ <=> Enzyme N6-(lipoyl)lysine + NADH + H+ (R07618, EC 1.8.1.4). Catalysed by dihydrolipoyl dehydrogenase: lpdA (CA347_1011), lpdA (CA347_1516).
- Alternative to steps 4-5: 2-Oxoglutarate <=> Succinyl-CoA. 2 Reduced ferredoxin + Succinyl-CoA + CO2 + 2 H+ <=> 2 Oxidized ferredoxin + 2-Oxoglutarate + CoA (R01197, EC 1.2.7.11, 1.2.7.3). Catalysed by 2-oxoglutarate/2-oxoacid ferredoxin oxidoreductase subunit alpha: CA347_1207; 2-oxoglutarate/2-oxoacid ferredoxin oxidoreductase subunit beta: CA347_1208.
7. Succinyl-CoA <=> Succinate. ATP + Succinate + CoA <=> ADP + Orthophosphate + Succinyl-CoA (R00405, EC 6.2.1.5). Catalysed by succinyl-CoA synthetase alpha subunit: sucD (CA347_1163); succinyl-CoA synthetase beta subunit: sucC (CA347_1162).
8. Succinate <=> Fumarate. Quinone + Succinate <=> Hydroquinone + Fumarate (R02164, EC 1.3.5.1). Catalysed by succinate dehydrogenase flavoprotein subunit: sdhA (CA347_1064); succinate dehydrogenase iron-sulfur subunit: CA347_1065; succinate dehydrogenase cytochrome b subunit: sdhC (CA347_1063).
9. Fumarate <=> (S)-Malate. (S)-Malate <=> Fumarate + H2O (R01082, EC 4.2.1.2). Catalysed by fumarate hydratase, class II: fumC (CA347_1839).
10. (S)-Malate => Oxaloacetate. (S)-Malate + Quinone <=> Oxaloacetate + Hydroquinone (R00361, EC 1.1.5.4). Catalysed by malate dehydrogenase (quinone): mqo (CA347_2447), mqo (CA347_2683).

## Pyruvate oxidation, pyruvate => acetyl-CoA (module M00307, complete in this genome)
1. Pyruvate + Thiamin diphosphate => 2-(alpha-Hydroxyethyl)thiamine diphosphate. Pyruvate + Thiamin diphosphate <=> 2-(alpha-Hydroxyethyl)thiamine diphosphate + CO2 (R00014, EC 1.2.4.1). Catalysed by pyruvate dehydrogenase E1 component subunit alpha: pdhA (CA347_1008); pyruvate dehydrogenase E1 component subunit beta: pdhB (CA347_1009).
2. 2-(alpha-Hydroxyethyl)thiamine diphosphate + Enzyme N6-(lipoyl)lysine <=> [Dihydrolipoyllysine-residue acetyltransferase] S-acetyldihydrolipoyllysine + Thiamin diphosphate (R03270, EC 1.2.4.1). Catalysed by pyruvate dehydrogenase E1 component subunit alpha: pdhA; pyruvate dehydrogenase E1 component subunit beta: pdhB.
3. [Dihydrolipoyllysine-residue acetyltransferase] S-acetyldihydrolipoyllysine <=> Acetyl-CoA + Enzyme N6-(dihydrolipoyl)lysine. Acetyl-CoA + Enzyme N6-(dihydrolipoyl)lysine <=> CoA + [Dihydrolipoyllysine-residue acetyltransferase] S-acetyldihydrolipoyllysine (R02569, EC 2.3.1.12). Catalysed by pyruvate dehydrogenase E2 component (dihydrolipoyllysine-residue acetyltransferase): pdhC (CA347_1010).
- Alternative to steps 1-3: Pyruvate => Acetyl-CoA. Pyruvate + CoA + NAD+ <=> Acetyl-CoA + CO2 + NADH + H+ (R00209, EC 1.2.1.104). Catalysed by pyruvate dehydrogenase E1 component subunit alpha: pdhA; pyruvate dehydrogenase E1 component subunit beta: pdhB; dihydrolipoyl dehydrogenase: lpdA; pyruvate dehydrogenase E2 component (dihydrolipoyllysine-residue acetyltransferase): pdhC. Alternatively: 2 Reduced ferredoxin + Acetyl-CoA + CO2 + 2 H+ <=> 2 Oxidized ferredoxin + Pyruvate + CoA (R01196, EC 1.2.7.11). Catalysed by 2-oxoglutarate/2-oxoacid ferredoxin oxidoreductase subunit alpha: CA347_1207; 2-oxoglutarate/2-oxoacid ferredoxin oxidoreductase subunit beta: CA347_1208.
4. Enzyme N6-(dihydrolipoyl)lysine <=> Enzyme N6-(lipoyl)lysine. Reaction R07618 (lpdA), as in step 6 of module M00009.

## Further reactions
- Oxaloacetate => Phosphoenolpyruvate. ATP + Oxaloacetate <=> ADP + Phosphoenolpyruvate + CO2 (R00341, EC 4.1.1.49). Catalysed by phosphoenolpyruvate carboxykinase (ATP): pckA (CA347_1779).
- Pyruvate => Oxaloacetate. ATP + Pyruvate + HCO3- <=> ADP + Orthophosphate + Oxaloacetate (R00344, EC 6.4.1.1). Catalysed by pyruvate carboxylase: pyc (CA347_1029).

## Modules complete in this genome
- Citrate cycle, first carbon oxidation, oxaloacetate => 2-oxoglutarate (M00010)
- Citrate cycle, second carbon oxidation, 2-oxoglutarate => oxaloacetate (M00011)
- Gluconeogenesis, oxaloacetate => fructose-6P (M00003)
- Citrate cycle (TCA cycle, Krebs cycle) (M00009)
- Pyruvate oxidation, pyruvate => acetyl-CoA (M00307)
